output_pathwaytools_IAI1 (PaulineGHG/aucomana): D-galactosamine and N-acetyl-D-galactosamine degradation
Organism: an organism or community that the file does not name
3 reactions and 7 genes.

1. N-acetylglucosamine-6-phosphate deacetylase (3.5.1.80-RXN)
   H2O + N-acetyl-D-galactosamine 6-phosphate -> D-galactosamine 6-phosphate + acetate  (cytosol)
   Genes: (ECIAI1_0655) or (ECIAI1_3285)

2. tagatose-6-phosphate ketose/aldose isomerase (RXN-13548)
   D-galactosamine 6-phosphate + H2O -> D-tagatofuranose 6-phosphate + ammonium  (cytosol)
   Genes: ECIAI1_3286

3. D-tagatose 1,6-bisphosphate aldolase 2 (TAGAALDOL-RXN)
   D-tagatofuranose 1,6-bisphosphate -> glycerone phosphate + D-glyceraldehyde 3-phosphate  (cytosol)
   Genes: (ECIAI1_3287) or (ECIAI1_2170) or (ECIAI1_2169) or (ECIAI1_3280)

Genes: ECIAI1_0655, ECIAI1_3285, ECIAI1_3286, ECIAI1_3287, ECIAI1_2170, ECIAI1_2169, ECIAI1_3280